One subsystem of AGORA2 Escherichia coli p0305293 5, a genome-scale metabolic model of Escherichia coli p0305293 5, version 2.01: 9 reactions and 7 genes.

- Fe2+ + Protoporphyrin -> 2 proton + Protoheme in the cytosol. Ferrochelatase, Cytosol, encoded by ECP03052935_RS04705.
- Farnesyl diphosphate + Water + Protoheme -> Heme O + Diphosphate in the cytosol. Heme O synthase (EC 2.5.1.-), encoded by ECP03052935_RS04465.
- L-Glutamate 1-semialdehyde <-> 5-Amino-4-oxopentanoate in the cytosol. glutamate-1-semialdehyde aminotransferase (EC 5.4.3.8), encoded by ECP03052935_RS03080.
- 2 5-Amino-4-oxopentanoate -> 2 Water + proton + Porphobilinogen in the cytosol. Porphobilinogen Synthase (EC 4.2.1.24), no gene assigned.
- Water + 4 Porphobilinogen -> Hydroxymethylbilane + 4 Ammonium in the cytosol. Hydroxymethylbilane Synthase (EC 2.5.1.61, 4.3.1.8), encoded by ECP03052935_RS22960.
- Hydroxymethylbilane -> Water + Uroporphyrinogen III in the cytosol. Uroporphyrinogen-Iii Synthase (EC 4.2.1.75), encoded by ECP03052935_RS22955.
- 4 proton + Uroporphyrinogen III -> 4 Carbon dioxide + Coproporphyrinogen III in the cytosol. Uroporphyrinogen Decarboxylase (Uroporphyrinogen Iii) (EC 4.1.1.37), encoded by ECP03052935_RS24020.
- Coproporphyrinogen III + 2 proton + O2 -> 2 Carbon dioxide + 2 Water + Protoporphyrinogen IX in the cytosol. Coproporphyrinogen Oxidase (O2 Required) (EC 1.3.3.3), encoded by ECP03052935_RS15735.
- UroporphyrinogenI + 4 proton -> 4 Carbon dioxide + Coproporphyrinogen I in the cytosol. uroporphyrinogen decarboxylase (uroporphyrinogen I) (EC 4.1.1.37), encoded by ECP03052935_RS24020.

Subsystem: Heme synthesis